Transport, periplasmatic in Escherichia coli 2730450 (part 4 of 5)
Subsystem of AGORA2 Escherichia coli 2730450, a genome-scale metabolic model of Escherichia coli 2730450, version 2.01. It holds 1157 reactions.

692. Glucuronate transport in via proton symport Ketoprofen Glucuronide, periplasmatic
   H+ [periplasm] + Ketoprofen Glucuronide [periplasm] -> H+ [cytosol] + Ketoprofen Glucuronide [cytosol]

693. beta-glucuronidase reaction product export Ketoprofen (2-(3-Benzoylphenyl)Propionic Acid), periplasmatic
   Ketoprofen (2-(3-Benzoylphenyl)Propionic Acid) [cytosol] -> Ketoprofen (2-(3-Benzoylphenyl)Propionic Acid) [periplasm]

694. Ketoprofen (2-(3-Benzoylphenyl)Propionic Acid) diffusion extracellular to periplasm
   Ketoprofen (2-(3-Benzoylphenyl)Propionic Acid) [extracellular space] <-> Ketoprofen (2-(3-Benzoylphenyl)Propionic Acid) [periplasm]

695. potassium diffusion extracellular to periplasm
   potassium [extracellular space] <-> potassium [periplasm]

696. potassium transport via uniport reversible (facilitated diffusion), periplasmatic
   potassium [periplasm] <-> potassium [cytosol]

697. potassium proton antiporter irreversible, periplasmatic
   H+ [periplasm] + potassium [cytosol] -> H+ [cytosol] + potassium [periplasm]

698. Lactulose diffusion extracellular to periplasm
   Lactulose [extracellular space] <-> Lactulose [periplasm]

699. Lactulose transport via proton symport, periplasmatic
   H+ [periplasm] + Lactulose [periplasm] <-> H+ [cytosol] + Lactulose [cytosol]

700. D-lactate diffusion extracellular to periplasm
   D-lactate [extracellular space] <-> D-lactate [periplasm]

701. D-Lactate Transport via Proton Symport, periplasmatic
   H+ [periplasm] + D-lactate [periplasm] <-> H+ [cytosol] + D-lactate [cytosol]

702. L-lactate diffusion extracellular to periplasm
   L-lactate [extracellular space] <-> L-lactate [periplasm]

703. L-Lactate Reversible Transport via Proton Symport, periplasmatic
   H+ [periplasm] + L-lactate [periplasm] <-> H+ [cytosol] + L-lactate [cytosol]

704. Lactose diffusion extracellular to periplasm
   Lactose [extracellular space] <-> Lactose [periplasm]

705. lactose transport via ABC system (import), periplasmatic
   ATP [cytosol] + H2O [cytosol] + Lactose [periplasm] -> ADP [cytosol] + H+ [cytosol] + Lactose [cytosol] + phosphate [cytosol]

706. Lactose transport via proton symport, periplasmatic
   H+ [periplasm] + Lactose [periplasm] <-> H+ [cytosol] + Lactose [cytosol]

707. L-cysteate(1-) diffusion extracellular to periplasm
   L-cysteate(1-) [extracellular space] <-> L-cysteate(1-) [periplasm]

708. L-cysteate transport via ABC system, periplasmatic
   L-cysteate(1-) [periplasm] + ATP [cytosol] + H2O [cytosol] -> L-cysteate(1-) [cytosol] + ADP [cytosol] + H+ [cytosol] + phosphate [cytosol]

709. L-leucine diffusion extracellular to periplasm
   L-leucine [extracellular space] <-> L-leucine [periplasm]

710. L-leucine transport via ABC system, periplasmatic
   ATP [cytosol] + H2O [cytosol] + L-leucine [periplasm] -> ADP [cytosol] + H+ [cytosol] + L-leucine [cytosol] + phosphate [cytosol]

711. L-leucine reversible transport via proton symport, periplasmatic
   H+ [periplasm] + L-leucine [periplasm] <-> H+ [cytosol] + L-leucine [cytosol]

712. beta-glucuronidase reaction product export Losartan-E3174/ losartan-M6, periplasmatic
   Losartan-E3174/ losartan-M6 [cytosol] -> Losartan-E3174/ losartan-M6 [periplasm]

713. Losartan-E3174/ losartan-M6 diffusion extracellular to periplasm
   Losartan-E3174/ losartan-M6 [extracellular space] <-> Losartan-E3174/ losartan-M6 [periplasm]

714. Losartan-N1-glucuronide diffusion extracellular to periplasm
   Losartan-N1-glucuronide [extracellular space] <-> Losartan-N1-glucuronide [periplasm]

715. Glucuronate transport in via proton symport Losartan-N1-glucuronide, periplasmatic
   H+ [periplasm] + Losartan-N1-glucuronide [periplasm] -> H+ [cytosol] + Losartan-N1-glucuronide [cytosol]

716. Losartan-M4 (glucuronide derivative) diffusion extracellular to periplasm
   Losartan-M4 (glucuronide derivative) [extracellular space] <-> Losartan-M4 (glucuronide derivative) [periplasm]

717. Glucuronate transport in via proton symport Losartan-M4 (glucuronide derivative), periplasmatic
   H+ [periplasm] + Losartan-M4 (glucuronide derivative) [periplasm] -> H+ [cytosol] + Losartan-M4 (glucuronide derivative) [cytosol]

718. Losartan-N2-glucuronide / Losartan-M7 diffusion extracellular to periplasm
   Losartan-N2-glucuronide / Losartan-M7 [extracellular space] <-> Losartan-N2-glucuronide / Losartan-M7 [periplasm]

719. Glucuronate transport in via proton symport Losartan-N2-glucuronide / Losartan-M7, periplasmatic
   H+ [periplasm] + Losartan-N2-glucuronide / Losartan-M7 [periplasm] -> H+ [cytosol] + Losartan-N2-glucuronide / Losartan-M7 [cytosol]

720. beta-glucuronidase reaction product export Losartan, periplasmatic
   Losartan [cytosol] -> Losartan [periplasm]

721. Losartan diffusion extracellular to periplasm
   Losartan [extracellular space] <-> Losartan [periplasm]

722. Glycodeoxycholic Acid diffusion extracellular to periplasm
   Glycodeoxycholic Acid [extracellular space] <-> Glycodeoxycholic Acid [periplasm]

723. Maltohexaose diffusion extracellular to periplasm
   Maltohexaose [extracellular space] <-> Maltohexaose [periplasm]

724. maltohexaose transport via ABC system, periplasmatic
   ATP [cytosol] + H2O [cytosol] + Maltohexaose [periplasm] -> ADP [cytosol] + H+ [cytosol] + Maltohexaose [cytosol] + phosphate [cytosol]

725. maltotriose diffusion extracellular to periplasm
   maltotriose [extracellular space] <-> maltotriose [periplasm]

726. Maltotriose transport via ABC system, periplasmatic, EC 3.6.3
   ATP [cytosol] + H2O [cytosol] + maltotriose [periplasm] -> ADP [cytosol] + H+ [cytosol] + maltotriose [cytosol] + phosphate [cytosol]

727. Maltose diffusion extracellular to periplasm
   Maltose [extracellular space] <-> Maltose [periplasm]

728. maltose transport via ABC system, periplasmatic, EC 3.6.3.19
   ATP [cytosol] + H2O [cytosol] + Maltose [periplasm] -> ADP [cytosol] + H+ [cytosol] + Maltose [cytosol] + phosphate [cytosol]

729. maltose transport via PEP:Pyr PTS, periplasmatic
   Maltose [periplasm] + Phosphoenolpyruvate [cytosol] -> Maltose 6-phosphate [cytosol] + Pyruvate [cytosol]

730. (S)-malate(2-) diffusion extracellular to periplasm
   L-malate [extracellular space] <-> L-malate [periplasm]

731. Malate transport via proton symport (2 H), periplasmatic
   2 H+ [periplasm] + L-malate [periplasm] -> 2 H+ [cytosol] + L-malate [cytosol]

732. L-malate reversible transport via proton symport, periplasmatic
   H+ [periplasm] + L-malate [periplasm] <-> H+ [cytosol] + L-malate [cytosol]

733. D-Mannose 6-phosphate diffusion extracellular to periplasm
   D-Mannose 6-phosphate [extracellular space] <-> D-Mannose 6-phosphate [periplasm]

734. Mannose-6-phosphate transport via phosphate antiport, periplasmatic
   D-Mannose 6-phosphate [periplasm] + 2 phosphate [cytosol] -> D-Mannose 6-phosphate [cytosol] + 2 phosphate [periplasm]

735. mannotriose (beta-1,4) diffusion extracellular to periplasm
   mannotriose (beta-1,4) [extracellular space] <-> mannotriose (beta-1,4) [periplasm]

736. mannotriose transport via ABC transporter, periplasmatic
   ATP [cytosol] + H2O [cytosol] + mannotriose (beta-1,4) [periplasm] -> ADP [cytosol] + H+ [cytosol] + mannotriose (beta-1,4) [cytosol] + phosphate [cytosol]

737. D-Mannose diffusion extracellular to periplasm
   D-Mannose [extracellular space] <-> D-Mannose [periplasm]

738. mannose transport via ABC transporter, periplasmatic
   ATP [cytosol] + H2O [cytosol] + D-Mannose [periplasm] -> ADP [cytosol] + H+ [cytosol] + D-Mannose [cytosol] + phosphate [cytosol]

739. D-mannose transport via PEP:Pyr PTS, periplasmatic
   D-Mannose [periplasm] + Phosphoenolpyruvate [cytosol] -> D-Mannose 6-phosphate [cytosol] + Pyruvate [cytosol]

740. Midazolam-Glucuronide diffusion extracellular to periplasm
   Midazolam-Glucuronide [extracellular space] <-> Midazolam-Glucuronide [periplasm]

741. Glucuronate transport in via proton symport Midazolam-glucuronide, periplasmatic
   H+ [periplasm] + Midazolam-Glucuronide [periplasm] -> H+ [cytosol] + Midazolam-Glucuronide [cytosol]

742. Midazolam Glucuronide diffusion extracellular to periplasm
   Midazolam Glucuronide [extracellular space] <-> Midazolam Glucuronide [periplasm]

743. Glucuronate transport in via proton symport Midazolam Glucuronide, periplasmatic
   H+ [periplasm] + Midazolam Glucuronide [periplasm] -> H+ [cytosol] + Midazolam Glucuronide [cytosol]

744. beta-glucuronidase reaction product export Midazolam, periplasmatic
   Midazolam [cytosol] -> Midazolam [periplasm]

745. Midazolam diffusion extracellular to periplasm
   Midazolam [extracellular space] <-> Midazolam [periplasm]

746. Melibiose diffusion extracellular to periplasm
   Melibiose [extracellular space] <-> Melibiose [periplasm]

747. Melibiose transport in via symport, reversible, periplasmatic
   H+ [periplasm] + Melibiose [periplasm] <-> H+ [cytosol] + Melibiose [cytosol]

748. methanol diffusion extracellular to periplasm
   methanol [extracellular space] <-> methanol [periplasm]

749. Methanol Diffusion, periplasmatic
   methanol [periplasm] <-> methanol [cytosol]

750. L-methionyl-L-alanine diffusion extracellular to periplasm
   L-methionyl-L-alanine [extracellular space] <-> L-methionyl-L-alanine [periplasm]

751. L-methionyl-L-alanine transport via ABC system, periplasmatic
   ATP [cytosol] + H2O [cytosol] + L-methionyl-L-alanine [periplasm] -> ADP [cytosol] + H+ [cytosol] + L-methionyl-L-alanine [cytosol] + phosphate [cytosol]

752. L-methionine-R-sulfoxide diffusion extracellular to periplasm
   L-methionine-R-sulfoxide [extracellular space] <-> L-methionine-R-sulfoxide [periplasm]

753. L-methionine R-oxide transport via ABC system, periplasmatic
   ATP [cytosol] + H2O [cytosol] + L-methionine-R-sulfoxide [periplasm] -> ADP [cytosol] + H+ [cytosol] + L-methionine-R-sulfoxide [cytosol] + phosphate [cytosol]

754. L-Methionine Sulfoxide diffusion extracellular to periplasm
   L-Methionine Sulfoxide [extracellular space] <-> L-Methionine Sulfoxide [periplasm]

755. L-methionine S-oxide transport via ABC system, periplasmatic
   ATP [cytosol] + H2O [cytosol] + L-Methionine Sulfoxide [periplasm] -> ADP [cytosol] + H+ [cytosol] + L-Methionine Sulfoxide [cytosol] + phosphate [cytosol]

756. D-Methionine diffusion extracellular to periplasm
   D-Methionine [extracellular space] <-> D-Methionine [periplasm]

757. D-methionine transport via ABC system, periplasmatic
   ATP [cytosol] + H2O [cytosol] + D-Methionine [periplasm] -> ADP [cytosol] + H+ [cytosol] + D-Methionine [cytosol] + phosphate [cytosol]

758. L-methionine diffusion extracellular to periplasm
   L-methionine [extracellular space] <-> L-methionine [periplasm]

759. L-methionine transport via ABC system, periplasmatic
   ATP [cytosol] + H2O [cytosol] + L-methionine [periplasm] -> ADP [cytosol] + H+ [cytosol] + L-methionine [cytosol] + phosphate [cytosol]

760. magnesium diffusion extracellular to periplasm
   magnesium [extracellular space] <-> magnesium [periplasm]

761. magnesium transport via ABC system, periplasmatic
   ATP [cytosol] + H2O [cytosol] + magnesium [periplasm] -> ADP [cytosol] + H+ [cytosol] + magnesium [cytosol] + phosphate [cytosol]

762. magnesium transport in/out via permease (no H+), periplasmatic
   magnesium [cytosol] <-> magnesium [periplasm]

763. Misonidazole Glucuronide diffusion extracellular to periplasm
   Misonidazole Glucuronide [extracellular space] <-> Misonidazole Glucuronide [periplasm]

764. Glucuronate transport in via proton symport Misonidazole Glucuronide, periplasmatic
   H+ [periplasm] + Misonidazole Glucuronide [periplasm] -> H+ [cytosol] + Misonidazole Glucuronide [cytosol]

765. beta-glucuronidase reaction product export Misonidazole, periplasmatic
   Misonidazole [cytosol] -> Misonidazole [periplasm]

766. Misonidazole diffusion extracellular to periplasm
   Misonidazole [extracellular space] <-> Misonidazole [periplasm]

767. Menaquinone Secretion/ Uptake (Menaquinone 8), periplasmatic
   Menaquinone 8 [cytosol] <-> Menaquinone 8 [periplasm]

768. Menaquinone 8 diffusion extracellular to periplasm
   Menaquinone 8 [extracellular space] <-> Menaquinone 8 [periplasm]

769. Mn2+ diffusion extracellular to periplasm
   Mn2+ [extracellular space] <-> Mn2+ [periplasm]

770. manganese transport in via proton symport, periplasmatic
   H+ [periplasm] + Mn2+ [periplasm] -> H+ [cytosol] + Mn2+ [cytosol]

771. D-Mannitol diffusion extracellular to periplasm
   D-Mannitol [extracellular space] <-> D-Mannitol [periplasm]

772. mannitol transport via PEP:Pyr PTS, periplasmatic
   D-Mannitol [periplasm] + Phosphoenolpyruvate [cytosol] -> D-Mannitol 1-phosphate [cytosol] + Pyruvate [cytosol]

773. 3-(n-Morpholino)Propanesulfonic Acid diffusion extracellular to periplasm
   3-(n-Morpholino)Propanesulfonic Acid [extracellular space] <-> 3-(n-Morpholino)Propanesulfonic Acid [periplasm]

774. MOPS transport via ABC system, periplasmatic
   ATP [cytosol] + H2O [cytosol] + 3-(n-Morpholino)Propanesulfonic Acid [periplasm] -> ADP [cytosol] + H+ [cytosol] + 3-(n-Morpholino)Propanesulfonic Acid [cytosol] + phosphate [cytosol]

775. Menaquinone 7 secretion, periplasmatic
   Menaquinone 7 [cytosol] -> Menaquinone 7 [periplasm]

776. Menaquinone 7 diffusion extracellular to periplasm
   Menaquinone 7 [extracellular space] <-> Menaquinone 7 [periplasm]

777. Morphine 3-Glucuronide diffusion extracellular to periplasm
   Morphine 3-Glucuronide [extracellular space] <-> Morphine 3-Glucuronide [periplasm]

778. Glucuronate transport in via proton symport Morphine 3-Glucuronide, periplasmatic
   H+ [periplasm] + Morphine 3-Glucuronide [periplasm] -> H+ [cytosol] + Morphine 3-Glucuronide [cytosol]

779. Morphine 6-Glucuronide diffusion extracellular to periplasm
   Morphine 6-Glucuronide [extracellular space] <-> Morphine 6-Glucuronide [periplasm]

780. Glucuronate transport in via proton symport Morphine 6-Glucuronide, periplasmatic
   H+ [periplasm] + Morphine 6-Glucuronide [periplasm] -> H+ [cytosol] + Morphine 6-Glucuronide [cytosol]

781. beta-glucuronidase reaction product export Morphine, periplasmatic
   Morphine [cytosol] -> Morphine [periplasm]

782. Morphine diffusion extracellular to periplasm
   Morphine [extracellular space] <-> Morphine [periplasm]

783. methanesulfonate diffusion extracellular to periplasm
   methanesulfonate [extracellular space] <-> methanesulfonate [periplasm]

784. methanesulfonate transport via ABC system (periplasm), periplasmatic
   ATP [cytosol] + H2O [cytosol] + methanesulfonate [periplasm] -> ADP [cytosol] + H+ [cytosol] + methanesulfonate [cytosol] + phosphate [cytosol]

785. Transport of Thf, Extracellular , periplasmatic
   5-Methyltetrahydrofolate [cytosol] -> 5-Methyltetrahydrofolate [periplasm]

786. Metronidazole Beta-D-Glucuronide diffusion extracellular to periplasm
   Metronidazole Beta-D-Glucuronide [extracellular space] <-> Metronidazole Beta-D-Glucuronide [periplasm]

787. Glucuronate transport in via proton symport Metronidazole Beta-D-Glucuronide, periplasmatic
   H+ [periplasm] + Metronidazole Beta-D-Glucuronide [periplasm] -> H+ [cytosol] + Metronidazole Beta-D-Glucuronide [cytosol]

788. beta-glucuronidase reaction product export Metronidazole, periplasmatic
   Metronidazole [cytosol] -> Metronidazole [periplasm]

789. Metronidazole diffusion extracellular to periplasm
   Metronidazole [extracellular space] <-> Metronidazole [periplasm]

790. Sodium diffusion extracellular to periplasm
   Sodium [extracellular space] <-> Sodium [periplasm]

791. Nicotinic acid transport by proton symport reversible, periplasmatic
   H+ [cytosol] + Nicotinate [cytosol] <-> H+ [periplasm] + Nicotinate [periplasm]

792. Nicotinate diffusion extracellular to periplasm
   Nicotinate [extracellular space] <-> Nicotinate [periplasm]

793. Sodium Proton Antiporter (H:Na Is 1:1), periplasmatic
   H+ [periplasm] + Sodium [cytosol] <-> H+ [cytosol] + Sodium [periplasm]

794. Nicotinamide transport by proton symport reversible, periplasmatic
   H+ [cytosol] + Nicotinamide [cytosol] <-> H+ [periplasm] + Nicotinamide [periplasm]

795. Nicotinamide diffusion extracellular to periplasm
   Nicotinamide [extracellular space] <-> Nicotinamide [periplasm]

796. Nitrosochloramphenicol diffusion extracellular to periplasm
   Nitrosochloramphenicol [extracellular space] <-> Nitrosochloramphenicol [periplasm]

797. Transport of Ammonium ion, periplasmatic
   Ammonium [periplasm] <-> Ammonium [cytosol]

798. Ammonium diffusion extracellular to periplasm
   Ammonium [extracellular space] <-> Ammonium [periplasm]

799. NMN diffusion extracellular to periplasm
   NMN [extracellular space] <-> NMN [periplasm]

800. NMN permease, periplasmatic
   NMN [periplasm] -> NMN [cytosol]

801. Nitrite diffusion extracellular to periplasm
   Nitrite [extracellular space] <-> Nitrite [periplasm]

802. nitrite transport in via proton symport, irreversible, periplasmatic
   H+ [periplasm] + Nitrite [periplasm] -> H+ [cytosol] + Nitrite [cytosol]

803. nitrate transport in via nitrite antiport, periplasmatic
   Nitrite [cytosol] + Nitrate [periplasm] -> Nitrite [periplasm] + Nitrate [cytosol]

804. Nitrate diffusion extracellular to periplasm
   Nitrate [extracellular space] <-> Nitrate [periplasm]

805. nitrate transport via ABC system, periplasmatic, EC 3.6.3.26
   ATP [cytosol] + H2O [cytosol] + Nitrate [periplasm] -> ADP [cytosol] + H+ [cytosol] + Nitrate [cytosol] + phosphate [cytosol]

806. nitrate transport in via proton symport, periplasmatic
   H+ [periplasm] + Nitrate [periplasm] -> H+ [cytosol] + Nitrate [cytosol]

807. Nisoldipine (M5) Glucuronide diffusion extracellular to periplasm
   Nisoldipine (M5) Glucuronide [extracellular space] <-> Nisoldipine (M5) Glucuronide [periplasm]

808. Glucuronate transport in via proton symport Nisoldipine (M5) Glucuronide, periplasmatic
   H+ [periplasm] + Nisoldipine (M5) Glucuronide [periplasm] -> H+ [cytosol] + Nisoldipine (M5) Glucuronide [cytosol]

809. beta-glucuronidase reaction product export Nisoldipine (M5), periplasmatic
   Nisoldipine (M5) [cytosol] -> Nisoldipine (M5) [periplasm]

810. Nisoldipine (M5) diffusion extracellular to periplasm
   Nisoldipine (M5) [extracellular space] <-> Nisoldipine (M5) [periplasm]

811. Norverapamil Glucuronide diffusion extracellular to periplasm
   Norverapamil Glucuronide [extracellular space] <-> Norverapamil Glucuronide [periplasm]

812. Glucuronate transport in via proton symport Norverapamil Glucuronide, periplasmatic
   H+ [periplasm] + Norverapamil Glucuronide [periplasm] -> H+ [cytosol] + Norverapamil Glucuronide [cytosol]

813. Norverapamil diffusion extracellular to periplasm
   Norverapamil [extracellular space] <-> Norverapamil [periplasm]

814. Nitrazepam, Benzalin, Neozepam diffusion extracellular to periplasm
   Nitrazepam, Benzalin, Neozepam [extracellular space] <-> Nitrazepam, Benzalin, Neozepam [periplasm]

815. N-Hydroxylated Phenacetin Glucuronide diffusion extracellular to periplasm
   N-Hydroxylated Phenacetin Glucuronide [extracellular space] <-> N-Hydroxylated Phenacetin Glucuronide [periplasm]

816. Glucuronate transport in via proton symport N-Hydroxylated Phenacetin Glucuronide, periplasmatic
   N-Hydroxylated Phenacetin Glucuronide [periplasm] + H+ [periplasm] -> N-Hydroxylated Phenacetin Glucuronide [cytosol] + H+ [cytosol]

817. beta-glucuronidase reaction product export N-Hydroxylated Phenacetin, periplasmatic
   N-Hydroxylated Phenacetin [cytosol] -> N-Hydroxylated Phenacetin [periplasm]

818. N-Hydroxylated Phenacetin diffusion extracellular to periplasm
   N-Hydroxylated Phenacetin [extracellular space] <-> N-Hydroxylated Phenacetin [periplasm]

819. O2 transport in via diffusion, periplasmatic
   O2 [periplasm] -> O2 [cytosol]

820. O2 diffusion extracellular to periplasm
   O2 [extracellular space] <-> O2 [periplasm]

821. octadecanoate (n-C18:0) diffusion extracellular to periplasm
   octadecanoate (n-C18:0) [extracellular space] <-> octadecanoate (n-C18:0) [periplasm]

822. Octadecanoate transport via proton symport, periplasmatic
   H+ [periplasm] + octadecanoate (n-C18:0) [periplasm] -> H+ [cytosol] + octadecanoate (n-C18:0) [cytosol]

823. O-Desmethylepigalantamine Glucuronide diffusion extracellular to periplasm
   O-Desmethylepigalantamine Glucuronide [extracellular space] <-> O-Desmethylepigalantamine Glucuronide [periplasm]

824. Glucuronate transport in via proton symport O-Desmethylepigalantamine Glucuronide, periplasmatic
   H+ [periplasm] + O-Desmethylepigalantamine Glucuronide [periplasm] -> H+ [cytosol] + O-Desmethylepigalantamine Glucuronide [cytosol]

825. beta-glucuronidase reaction product export O-Desmethylepigalantamine, periplasmatic
   O-Desmethylepigalantamine [cytosol] -> O-Desmethylepigalantamine [periplasm]

826. O-Desmethylepigalantamine diffusion extracellular to periplasm
   O-Desmethylepigalantamine [extracellular space] <-> O-Desmethylepigalantamine [periplasm]

827. O-Desmethylgalantamine Glucuronide diffusion extracellular to periplasm
   O-Desmethylgalantamine Glucuronide [extracellular space] <-> O-Desmethylgalantamine Glucuronide [periplasm]

828. Glucuronate transport in via proton symport O-Desmethylgalantamine Glucuronide, periplasmatic
   H+ [periplasm] + O-Desmethylgalantamine Glucuronide [periplasm] -> H+ [cytosol] + O-Desmethylgalantamine Glucuronide [cytosol]

829. beta-glucuronidase reaction product export O-Desmethylgalantamine, periplasmatic
   O-Desmethylgalantamine [cytosol] -> O-Desmethylgalantamine [periplasm]

830. O-Desmethylgalantamine diffusion extracellular to periplasm
   O-Desmethylgalantamine [extracellular space] <-> O-Desmethylgalantamine [periplasm]

831. Etravarine Monohydroxylated Glucuronide (M7) diffusion extracellular to periplasm
   Etravarine Monohydroxylated Glucuronide (M7) [extracellular space] <-> Etravarine Monohydroxylated Glucuronide (M7) [periplasm]

832. Glucuronate transport in via proton symport Etravarine Monohydroxylated Glucuronide (M7), periplasmatic
   H+ [periplasm] + Etravarine Monohydroxylated Glucuronide (M7) [periplasm] -> H+ [cytosol] + Etravarine Monohydroxylated Glucuronide (M7) [cytosol]

833. beta-glucuronidase reaction product export Etravarine Monohydroxylated (M1  M2  M3), periplasmatic
   Etravarine Monohydroxylated (M1, M2, M3) [cytosol] -> Etravarine Monohydroxylated (M1, M2, M3) [periplasm]

834. Etravarine Monohydroxylated (M1, M2, M3) diffusion extracellular to periplasm
   Etravarine Monohydroxylated (M1, M2, M3) [extracellular space] <-> Etravarine Monohydroxylated (M1, M2, M3) [periplasm]

835. Phenobarbital O-Glucuronide diffusion extracellular to periplasm
   Phenobarbital O-Glucuronide [extracellular space] <-> Phenobarbital O-Glucuronide [periplasm]

836. Glucuronate transport in via proton symport Phenobarbital O-Glucuronide, periplasmatic
   H+ [periplasm] + Phenobarbital O-Glucuronide [periplasm] -> H+ [cytosol] + Phenobarbital O-Glucuronide [cytosol]

837. beta-glucuronidase reaction product export P-Hydroxyphenobarbital, periplasmatic
   P-Hydroxyphenobarbital [cytosol] -> P-Hydroxyphenobarbital [periplasm]

838. P-Hydroxyphenobarbital diffusion extracellular to periplasm
   P-Hydroxyphenobarbital [extracellular space] <-> P-Hydroxyphenobarbital [periplasm]

839. Oxalate secretion by diffusion, periplasmatic
   oxalate(2-) [cytosol] -> oxalate(2-) [periplasm]

840. oxalate(2-) diffusion extracellular to periplasm
   oxalate(2-) [extracellular space] <-> oxalate(2-) [periplasm]

841. phenylacetate diffusion extracellular to periplasm
   phenylacetate [extracellular space] <-> phenylacetate [periplasm]

842. phenylacetate transport in via proton symporter, periplasmatic
   H+ [periplasm] + phenylacetate [periplasm] <-> H+ [cytosol] + phenylacetate [cytosol]

843. Lead diffusion extracellular to periplasm
   Lead [extracellular space] <-> Lead [periplasm]

844. Lead (Pb+2) ABC transporter, periplasmatic
   ATP [cytosol] + H2O [cytosol] + Lead [cytosol] -> ADP [cytosol] + H+ [cytosol] + Lead [periplasm] + phosphate [cytosol]

845. p-Cresol diffusion extracellular to periplasm
   p-Cresol [extracellular space] <-> p-Cresol [periplasm]

846. p-cresol transport via proton symport, periplasmatic
   H+ [periplasm] + p-Cresol [periplasm] <-> H+ [cytosol] + p-Cresol [cytosol]

847. Protoheme diffusion extracellular to periplasm
   Protoheme [extracellular space] <-> Protoheme [periplasm]

848. Heme transport via ABC system, periplasmatic
   ATP [cytosol] + H2O [cytosol] + Protoheme [periplasm] -> ADP [cytosol] + H+ [cytosol] + Protoheme [cytosol] + phosphate [cytosol]

849. L-phenylalanine diffusion extracellular to periplasm
   L-phenylalanine [extracellular space] <-> L-phenylalanine [periplasm]

850. L-phenylalanine transport via proton symport, periplasmatic
   H+ [periplasm] + L-phenylalanine [periplasm] -> H+ [cytosol] + L-phenylalanine [cytosol]

851. Transport of L-Phenylalanine  via Diffusion, periplasmatic
   L-phenylalanine [periplasm] <-> L-phenylalanine [cytosol]

852. 3-(3-Hydroxyphenyl)Propionate Glucuronide diffusion extracellular to periplasm
   3-(3-Hydroxyphenyl)Propionate Glucuronide [extracellular space] <-> 3-(3-Hydroxyphenyl)Propionate Glucuronide [periplasm]

853. Glucuronate transport in via proton symport 3-(3-Hydroxyphenyl)Propionate Glucuronide, periplasmatic
   H+ [periplasm] + 3-(3-Hydroxyphenyl)Propionate Glucuronide [periplasm] -> H+ [cytosol] + 3-(3-Hydroxyphenyl)Propionate Glucuronide [cytosol]

854. beta-glucuronidase reaction product export 3-(3-hydroxyphenyl)propionate, periplasmatic
   p-hydroxyphenylpropionic acid [cytosol] -> p-hydroxyphenylpropionic acid [periplasm]

855. p-hydroxyphenylpropionic acid diffusion extracellular to periplasm
   p-hydroxyphenylpropionic acid [extracellular space] <-> p-hydroxyphenylpropionic acid [periplasm]

856. Phenacetin Glucuronide diffusion extracellular to periplasm
   Phenacetin Glucuronide [extracellular space] <-> Phenacetin Glucuronide [periplasm]

857. Glucuronate transport in via proton symport Phenacetin Glucuronide, periplasmatic
   H+ [periplasm] + Phenacetin Glucuronide [periplasm] -> H+ [cytosol] + Phenacetin Glucuronide [cytosol]

858. Pimelate diffusion extracellular to periplasm
   Pimelate [extracellular space] <-> Pimelate [periplasm]

859. pimelate transport via diffusion, reversible, periplasmatic
   Pimelate [periplasm] <-> Pimelate [cytosol]

860. phosphate transport via ABC system, periplasmatic
   ATP [cytosol] + H2O [cytosol] + phosphate [periplasm] -> ADP [cytosol] + H+ [cytosol] + 2 phosphate [cytosol]

861. PIt6b irreversible, periplasmatic
   H+ [periplasm] + phosphate [periplasm] -> H+ [cytosol] + phosphate [cytosol]

862. PIt7ir, periplasmatic
   3 Sodium [periplasm] + phosphate [periplasm] -> 3 Sodium [cytosol] + phosphate [cytosol]

863. hydrogenphosphate diffusion extracellular to periplasm
   phosphate [extracellular space] <-> phosphate [periplasm]

864. (R)-Pantothenate diffusion extracellular to periplasm
   (R)-Pantothenate [extracellular space] <-> (R)-Pantothenate [periplasm]

865. Pantothenate sodium symporter, periplasmatic
   Sodium [periplasm] + (R)-Pantothenate [periplasm] -> Sodium [cytosol] + (R)-Pantothenate [cytosol]

866. Propionate transport via proton symport reversible, periplasmatic
   H+ [cytosol] + Propionate [cytosol] <-> H+ [periplasm] + Propionate [periplasm]

867. propionate diffusion extracellular to periplasm
   Propionate [extracellular space] <-> Propionate [periplasm]

868. Diphosphate exporter, periplasmatic
   Diphosphate [cytosol] -> Diphosphate [periplasm]

869. Diphosphate diffusion extracellular to periplasm
   Diphosphate [extracellular space] <-> Diphosphate [periplasm]

870. Phenylpropanoate diffusion extracellular to periplasm
   Phenylpropanoate [extracellular space] <-> Phenylpropanoate [periplasm]

871. 3-phenylpropionate transport via proton symport, reversible, periplasmatic
   H+ [periplasm] + Phenylpropanoate [periplasm] <-> H+ [cytosol] + Phenylpropanoate [cytosol]

872. Probenecid Acyl Beta-D-Glucuronide diffusion extracellular to periplasm
   Probenecid Acyl Beta-D-Glucuronide [extracellular space] <-> Probenecid Acyl Beta-D-Glucuronide [periplasm]

873. Glucuronate transport in via proton symport Probenecid Acyl Beta-D-Glucuronide, periplasmatic
   H+ [periplasm] + Probenecid Acyl Beta-D-Glucuronide [periplasm] -> H+ [cytosol] + Probenecid Acyl Beta-D-Glucuronide [cytosol]

874. beta-glucuronidase reaction product export Probenecid, periplasmatic
   Probenecid [cytosol] -> Probenecid [periplasm]

875. Probenecid diffusion extracellular to periplasm
   Probenecid [extracellular space] <-> Probenecid [periplasm]

876. Prontosil Glucuronide diffusion extracellular to periplasm
   Prontosil Glucuronide [extracellular space] <-> Prontosil Glucuronide [periplasm]

877. Glucuronate transport in via proton symport Prontosil Glucuronide, periplasmatic
   H+ [periplasm] + Prontosil Glucuronide [periplasm] -> H+ [cytosol] + Prontosil Glucuronide [cytosol]

878. beta-glucuronidase reaction product export Prontosil, periplasmatic
   Prontosil [cytosol] -> Prontosil [periplasm]

879. Prontosil diffusion extracellular to periplasm
   Prontosil [extracellular space] <-> Prontosil [periplasm]

880. Propranolol Glucuronide diffusion extracellular to periplasm
   Propranolol Glucuronide [extracellular space] <-> Propranolol Glucuronide [periplasm]

881. Glucuronate transport in via proton symport Propranolol Glucuronide, periplasmatic
   H+ [periplasm] + Propranolol Glucuronide [periplasm] -> H+ [cytosol] + Propranolol Glucuronide [cytosol]

882. beta-glucuronidase reaction product export Propranolol, periplasmatic
   Propranolol [cytosol] -> Propranolol [periplasm]

883. Propranolol diffusion extracellular to periplasm
   Propranolol [extracellular space] <-> Propranolol [periplasm]

884. L-proline diffusion extracellular to periplasm
   L-proline [extracellular space] <-> L-proline [periplasm]

885. Transport of Proline via Pat4, periplasmatic
   L-proline [periplasm] <-> L-proline [cytosol]

886. L-proline transport via ABC system, periplasmatic
   ATP [cytosol] + H2O [cytosol] + L-proline [periplasm] -> ADP [cytosol] + H+ [cytosol] + phosphate [cytosol] + L-proline [cytosol]

887. L proline transport in via proton symport, periplasmatic
   H+ [periplasm] + L-proline [periplasm] -> H+ [cytosol] + L-proline [cytosol]

888. Na+/Proline-L Symporter, periplasmatic
   Sodium [periplasm] + L-proline [periplasm] -> Sodium [cytosol] + L-proline [cytosol]

889. Paroxetine Mii Glucuronide diffusion extracellular to periplasm
   Paroxetine Mii Glucuronide [extracellular space] <-> Paroxetine Mii Glucuronide [periplasm]

890. Glucuronate transport in via proton symport Paroxetine Mii Glucuronide, periplasmatic
   H+ [periplasm] + Paroxetine Mii Glucuronide [periplasm] -> H+ [cytosol] + Paroxetine Mii Glucuronide [cytosol]

891. beta-glucuronidase reaction product export Paroxetine Mii, periplasmatic
   Paroxetine Mii [cytosol] -> Paroxetine Mii [periplasm]

892. Paroxetine Mii diffusion extracellular to periplasm
   Paroxetine Mii [extracellular space] <-> Paroxetine Mii [periplasm]

893. Paroxetine Mi Glucuronide diffusion extracellular to periplasm
   Paroxetine Mi Glucuronide [extracellular space] <-> Paroxetine Mi Glucuronide [periplasm]

894. Glucuronate transport in via proton symport Paroxetine Mi Glucuronide, periplasmatic
   H+ [periplasm] + Paroxetine Mi Glucuronide [periplasm] -> H+ [cytosol] + Paroxetine Mi Glucuronide [cytosol]

895. beta-glucuronidase reaction product export Paroxetine Mi, periplasmatic
   Paroxetine Mi [cytosol] -> Paroxetine Mi [periplasm]

896. Paroxetine Mi diffusion extracellular to periplasm
   Paroxetine Mi [extracellular space] <-> Paroxetine Mi [periplasm]

897. pitavastatin-glucuronide diffusion extracellular to periplasm
   pitavastatin-glucuronide [extracellular space] <-> pitavastatin-glucuronide [periplasm]

898. Glucuronate transport in via proton symport pitavastatin-glucuronide, periplasmatic
   H+ [periplasm] + pitavastatin-glucuronide [periplasm] -> H+ [cytosol] + pitavastatin-glucuronide [cytosol]

899. beta-glucuronidase reaction product export pitavastatin, periplasmatic
   pitavastatin [cytosol] -> pitavastatin [periplasm]

900. pitavastatin diffusion extracellular to periplasm
   pitavastatin [extracellular space] <-> pitavastatin [periplasm]

901. pravastatin glucuronide diffusion extracellular to periplasm
   pravastatin glucuronide [extracellular space] <-> pravastatin glucuronide [periplasm]

902. Glucuronate transport in via proton symport pravastatin glucuronide, periplasmatic
   H+ [periplasm] + pravastatin glucuronide [periplasm] -> H+ [cytosol] + pravastatin glucuronide [cytosol]

903. beta-glucuronidase reaction product export pravastatin, periplasmatic
   pravastatin [cytosol] -> pravastatin [periplasm]

904. pravastatin diffusion extracellular to periplasm
   pravastatin [extracellular space] <-> pravastatin [periplasm]

905. Pyridoxamine diffusion extracellular to periplasm
   Pyridoxamine [extracellular space] <-> Pyridoxamine [periplasm]

906. Pyridoxamine transport via ECF transporter, periplasmatic
   ATP [cytosol] + H2O [cytosol] + Pyridoxamine [periplasm] -> ADP [cytosol] + H+ [cytosol] + phosphate [cytosol] + Pyridoxamine [cytosol]

907. Pyridoxine diffusion extracellular to periplasm
   Pyridoxine [extracellular space] <-> Pyridoxine [periplasm]

908. Pyridoxine transport via ECF transporter, periplasmatic
   ATP [cytosol] + H2O [cytosol] + Pyridoxine [periplasm] -> ADP [cytosol] + H+ [cytosol] + phosphate [cytosol] + Pyridoxine [cytosol]

909. Pyridoxal diffusion extracellular to periplasm
   Pyridoxal [extracellular space] <-> Pyridoxal [periplasm]

910. Pyridoxal transport via ECF transporter, periplasmatic
   ATP [cytosol] + H2O [cytosol] + Pyridoxal [periplasm] -> ADP [cytosol] + H+ [cytosol] + phosphate [cytosol] + Pyridoxal [cytosol]

911. Lactam N-Glucuronide Of R406 diffusion extracellular to periplasm
   Lactam N-Glucuronide Of R406 [extracellular space] <-> Lactam N-Glucuronide Of R406 [periplasm]

912. Glucuronate transport in via proton symport Lactam N-Glucuronide Of R406, periplasmatic
   H+ [periplasm] + Lactam N-Glucuronide Of R406 [periplasm] -> H+ [cytosol] + Lactam N-Glucuronide Of R406 [cytosol]

913. beta-glucuronidase reaction product export R406, periplasmatic
   R406 [cytosol] -> R406 [periplasm]

914. R406 diffusion extracellular to periplasm
   R406 [extracellular space] <-> R406 [periplasm]

915. Glucuronide R529 diffusion extracellular to periplasm
   Glucuronide R529 [extracellular space] <-> Glucuronide R529 [periplasm]

916. Glucuronate transport in via proton symport Glucuronide R529, periplasmatic
   H+ [periplasm] + Glucuronide R529 [periplasm] -> H+ [cytosol] + Glucuronide R529 [cytosol]

917. beta-glucuronidase reaction product export R529, periplasmatic
   R529 [cytosol] -> R529 [periplasm]

918. R529 diffusion extracellular to periplasm
   R529 [extracellular space] <-> R529 [periplasm]

919. R788 (Fostamatinib) diffusion extracellular to periplasm
   R788 (Fostamatinib) [extracellular space] <-> R788 (Fostamatinib) [periplasm]

920. regorafenib-N-?î?Ö-glucuronide diffusion extracellular to periplasm
   regorafenib-N-ß-glucuronide [extracellular space] <-> regorafenib-N-ß-glucuronide [periplasm]

921. Glucuronate transport in via proton symport regorafenib-glucuronide, periplasmatic
   H+ [periplasm] + regorafenib-N-ß-glucuronide [periplasm] -> H+ [cytosol] + regorafenib-N-ß-glucuronide [cytosol]

922. beta-glucuronidase reaction product export regorafenib, periplasmatic
   Regorafenib [cytosol] -> Regorafenib [periplasm]

923. Regorafenib diffusion extracellular to periplasm
   Regorafenib [extracellular space] <-> Regorafenib [periplasm]

924. Repaglinide Acyl-Beta-D-Glucuronide diffusion extracellular to periplasm
   Repaglinide Acyl-Beta-D-Glucuronide [extracellular space] <-> Repaglinide Acyl-Beta-D-Glucuronide [periplasm]

925. Glucuronate transport in via proton symport Repaglinide Acyl-Beta-D-Glucuronide, periplasmatic
   H+ [periplasm] + Repaglinide Acyl-Beta-D-Glucuronide [periplasm] -> H+ [cytosol] + Repaglinide Acyl-Beta-D-Glucuronide [cytosol]

926. beta-glucuronidase reaction product export Repaglinide, periplasmatic
   Repaglinide [cytosol] -> Repaglinide [periplasm]

927. Repaglinide diffusion extracellular to periplasm
   Repaglinide [extracellular space] <-> Repaglinide [periplasm]

928. Riboflavin diffusion extracellular to periplasm
   Riboflavin [extracellular space] <-> Riboflavin [periplasm]

929. riboflavin transport in via proton symport reversible, periplasmatic
   H+ [periplasm] + Riboflavin [periplasm] <-> H+ [cytosol] + Riboflavin [cytosol]

930. D-ribose diffusion extracellular to periplasm
   D-ribose [extracellular space] <-> D-ribose [periplasm]

931. D-ribose transport via ABC system, periplasmatic, EC 3.6.3.17
   ATP [cytosol] + H2O [cytosol] + D-ribose [periplasm] -> ADP [cytosol] + H+ [cytosol] + phosphate [cytosol] + D-ribose [cytosol]

932. D-ribose transport out via ABC system, periplasmatic
   ATP [cytosol] + H2O [cytosol] + D-ribose [cytosol] -> ADP [cytosol] + H+ [cytosol] + phosphate [cytosol] + D-ribose [periplasm]

933. L-Rhamnose diffusion extracellular to periplasm
   L-Rhamnose [extracellular space] <-> L-Rhamnose [periplasm]

934. L-rhamnose transport via proton symport, periplasmatic
   H+ [periplasm] + L-Rhamnose [periplasm] <-> H+ [cytosol] + L-Rhamnose [cytosol]

935. SKF 104557 Carbamyl Glucuronide diffusion extracellular to periplasm
   SKF 104557 Carbamyl Glucuronide [extracellular space] <-> SKF 104557 Carbamyl Glucuronide [periplasm]

936. Glucuronate transport in via proton symport SKF 104557 Carbamyl Glucuronide, periplasmatic
   H+ [periplasm] + SKF 104557 Carbamyl Glucuronide [periplasm] -> H+ [cytosol] + SKF 104557 Carbamyl Glucuronide [cytosol]